Valine, leucine and isoleucine biosynthesis in Clostridium ljungdahlii
Subsystem of Clostridium_39 (cgj-tang/MAMBO_MCMC_run), a genome-scale metabolic model of Clostridium ljungdahlii. It holds 12 reactions and 11 genes.
The model file names no subsystems; reactions are grouped by the subsystem or pathway that their identifiers have in BiGG, VMH, KEGG or MetaCyc, so a group may be only a fragment of its pathway.

1. acetyl CoA 3 methyl 2 oxobutanoate C acetyltransferase thioester hydrolysing carboxymethyl forming, EC 2.3.3.13, 4.1.3.12
   H2O + Acetyl-CoA + 3-Methyl-2-oxobutanoate => CoA + H+ + 2-Isopropylmalate  (cytosol_0)
   Genes: fig|1538.8.peg.872

2. 2-Isopropylmalate hydro-lyase, EC 4.2.1.33
   2-Isopropylmalate <=> H2O + 2-Isopropylmaleate  (cytosol_0)
   Genes: (fig|1538.8.peg.874) or (fig|1538.8.peg.873) or ((fig|1538.8.peg.873) and (fig|1538.8.peg.874))

3. 3-Isopropylmalate hydro-lyase, EC 4.2.1.33
   3-Isopropylmalate <=> H2O + 2-Isopropylmaleate  (cytosol_0)
   Genes: (fig|1538.8.peg.874) or (fig|1538.8.peg.873) or ((fig|1538.8.peg.874) and (fig|1538.8.peg.873))

4. (S)-2-Aceto-2-hydroxybutanoate:NADP+ oxidoreductase (isomerizing), EC 1.1.1.86, 5.4.99.3
   2-Aceto-2-hydroxybutanoate <=> (R)-3-Hydroxy-3-methyl-2-oxopentanoate  (cytosol_0)
   Genes: ((fig|1538.8.peg.2029) or (fig|1538.8.peg.1506) or (fig|1538.8.peg.2028)) or ((fig|1538.8.peg.2028) or (fig|1538.8.peg.1506) or (fig|1538.8.peg.2029))

5. 2 3 Dihydroxy 3 methylpentanoate NADP oxidoreductase isomerizing, EC 1.1.1.86
   NADP + 2,3-Dihydroxy-3-methylvalerate <=> NADPH + H+ + (R)-3-Hydroxy-3-methyl-2-oxopentanoate  (cytosol_0)
   Genes: ((fig|1538.8.peg.2029) or (fig|1538.8.peg.2028) or (fig|1538.8.peg.1506)) or ((fig|1538.8.peg.2029) or (fig|1538.8.peg.2028) or (fig|1538.8.peg.1506))

6. 3-Isopropylmalate:NAD+ oxidoreductase, EC 1.1.1.85
   NAD + 3-Isopropylmalate <=> NADH + H+ + 2-isopropyl-3-oxosuccinate  (cytosol_0)
   Genes: ((fig|1538.8.peg.4002) or (fig|1538.8.peg.875)) or ((fig|1538.8.peg.875) or (fig|1538.8.peg.4002))

7. 2-Oxo-4-methyl-3-carboxypentanoate decarboxylation
   H+ + 2-isopropyl-3-oxosuccinate => CO2 + 4MOP  (cytosol_0)
   Genes: (fig|1538.8.peg.875) or (fig|1538.8.peg.4002)

8. 2 3 Dihydroxy 3 methylpentanoate hydro lyase, EC 4.2.1.9
   2,3-Dihydroxy-3-methylvalerate => H2O + 3MOP  (cytosol_0)
   Genes: (fig|1538.8.peg.2030) or (fig|1538.8.peg.57)

9. 2R 3S 3 methylmalate NAD oxidoreductase, EC 1.1.1.85
   NADH + CO2 + 2-Oxobutyrate <=> NAD + D-erythro-3-Methylmalate  (cytosol_0)
   Genes: (fig|1538.8.peg.4002) or (fig|1538.8.peg.875)

10. rxn02751
   H2O + Citraconate <=> D-erythro-3-Methylmalate  (cytosol_0)
   Genes: fig|1538.8.peg.2797

11. 2 Methylmalate hydro lyase, EC 4.2.1.35
   D-Citramalate <=> H2O + Citraconate  (cytosol_0)
   Genes: fig|1538.8.peg.2797

12. 2 3 Dihydroxy 3 methylbutanoate NADP oxidoreductase isomerizing, EC 1.1.1.86
   NADP + 2,3-Dihydroxy-isovalerate <=> NADPH + H+ + 2-Oxo-3-hydroxyisovalerate  (cytosol_0)
   Genes: ((fig|1538.8.peg.1506) or (fig|1538.8.peg.2028) or (fig|1538.8.peg.2029)) or ((fig|1538.8.peg.1506) or (fig|1538.8.peg.2028) or (fig|1538.8.peg.2029))